# Phosphatidylcholine Biosynthesis PC(20:3(8Z,11Z,14Z)/20:1(11Z)) (PW132759)

Organism: Mus musculus
Category: Metabolic
Propagated by homology from PW015563

## Summary
Phosphatidylcholines (PC) are a class of phospholipids that incorporate a phosphocholine headgroup into a diacylglycerol backbone. They are the most abundant phospholipid in eukaryotic cell membranes and has both structural and signalling roles. In eukaryotes, there exist two phosphatidylcholine biosynthesis pathways: the Kennedy pathway and the methylation pathway. The Kennedy pathway begins with the direct phosphorylation of free choline into phosphocholine followed by conversion into CDP-choline and subsequently phosphatidylcholine. It is the major synthesis route in animals. The methylation pathway involves the 3 successive methylations of phosphatidylethanolamine to form phosphatidylcholine. The first reaction of the Kennedy pathway involves the cytosol-localized enzyme choline/ethanolamine kinase catalyzing the conversion of choline into phosphocholine. Second, choline-phosphate cytidylyltransferase, localized to the endoplasmic reticulum membrane, catalyzes the conversion of phosphocholine to CDP-choline. Last, choline/ethanolaminephosphotransferase catalyzes phosphatidylcholine biosynthesis from CDP-choline. It requires either magnesium or manganese ions as cofactors. A parallel Kennedy pathway forms phosphatidylethanolamine from ethanolamine - the only difference being a different enzyme, ethanolamine-phosphate cytidylyltransferase, catalyzing the second step. Phosphatidylethanolamine is also synthesized from phosphatidylserine in the mitochondrial membrane by phosphatidylserine decarboxylase. Phosphatidylethanolamine funnels into the methylation pathway in which phosphatidylethanolamine N-methyltransferase (PEMT) then catalyzes three sequential N-methylation steps to convert phosphatidylethanolamine to phosphatidylcholine. PEMT uses S-adenosyl-L-methionine as a methyl donor.

## Reactions among these elements
1. Ethanolamine + Adenosine triphosphate => O-Phosphoethanolamine + Adenosine diphosphate + Hydrogen Ion; catalyst: Choline/ethanolamine kinase (Chka)
2. Cytidine triphosphate + O-Phosphoethanolamine => Pyrophosphate + CDP-ethanolamine; catalyst: Ethanolamine-phosphate cytidylyltransferase (Pcyt2)
3. CDP-ethanolamine + DG(20:3(8Z,11Z,14Z)/20:1(11Z)/0:0) => Cytidine monophosphate + PE(20:3(8Z,11Z,14Z)/20:1(11Z)); catalyst: Choline/ethanolaminephosphotransferase
4. S-Adenosylmethionine + PE(20:3(8Z,11Z,14Z)/20:1(11Z)) => S-Adenosylhomocysteine + PE-NMe(20:3(8Z,11Z,14Z)/20:1(11Z)); catalyst: Phosphatidylethanolamine N-methyltransferase
5. PE-NMe(20:3(8Z,11Z,14Z)/20:1(11Z)) + S-Adenosylmethionine => PE-NMe2(20:3(8Z,11Z,14Z)/20:1(11Z)) + S-Adenosylhomocysteine; catalyst: Phosphatidylethanolamine N-methyltransferase
6. S-Adenosylmethionine + PE-NMe2(20:3(8Z,11Z,14Z)/20:1(11Z)) => S-Adenosylhomocysteine + PC(20:3(8Z,11Z,14Z)/20:1(11Z)); catalyst: Phosphatidylethanolamine N-methyltransferase
7. Choline + Adenosine triphosphate => Phosphorylcholine + Adenosine diphosphate; catalyst: Choline/ethanolamine kinase (Chka)
8. Phosphorylcholine + Cytidine triphosphate + Hydrogen Ion => CDP-Choline + Pyrophosphate; catalyst: Choline-phosphate cytidylyltransferase (Pcyt1a)
9. CDP-Choline + DG(20:3(8Z,11Z,14Z)/20:1(11Z)/0:0) => Cytidine monophosphate + Hydrogen Ion + PC(20:3(8Z,11Z,14Z)/20:1(11Z)); catalyst: Choline/ethanolaminephosphotransferase
10. PS(20:3(8Z,11Z,14Z)/20:1(11Z)) => PE(20:3(8Z,11Z,14Z)/20:1(11Z)) + Carbon dioxide; catalyst: Phosphatidylserine decarboxylase

## Proteins
Ethanolamine-phosphate cytidylyltransferase (Pcyt2, Q922E4); Phosphatidylethanolamine N-methyltransferase (Pemt, Q61907); Phosphatidylethanolamine N-methyltransferase (Pemt, Q8R0I1); Choline-phosphate cytidylyltransferase; Choline/ethanolamine kinase; Choline/EthanolaminePhosphoTransferase

## Genes in the diagram
Chka, Cept1

## Metabolites
Adenosine diphosphate; Adenosine triphosphate; Carbon dioxide; CDP-Choline; CDP-ethanolamine; Choline; Cytidine monophosphate; Cytidine triphosphate; DG(20:3(8Z,11Z,14Z)/20:1(11Z)/0:0); Ethanolamine; Hydrogen Ion; O-Phosphoethanolamine; PC(20:3(8Z,11Z,14Z)/20:1(11Z)); PE(20:3(8Z,11Z,14Z)/20:1(11Z)); PE-NMe(20:3(8Z,11Z,14Z)/20:1(11Z)); PE-NMe2(20:3(8Z,11Z,14Z)/20:1(11Z)); Phosphorylcholine; PS(20:3(8Z,11Z,14Z)/20:1(11Z)); Pyrophosphate; S-Adenosylhomocysteine; S-Adenosylmethionine